AGORA2 Bacillus cereus BAG1X1 2: Vitamin B2 metabolism
Organism: Bacillus cereus BAG1X1 2
13 reactions and 16 genes.

reaction | equation | compartment | EC | gene rule | PMID
DB4PS: 3,4-Dihydroxy-2-butanone-4-phosphate synthase | D-ribulose 5-phosphate(2-) → 3,4-dihydroxy-2-butanone 4-phosphate + Formate + H+ | cytosol | 4.1.99.12 | 1053171.3.3409_6.peg | -
RBFSa: riboflavin synthase | 4-(1-D-Ribitylamino)-5-aminouracil + 3,4-dihydroxy-2-butanone 4-phosphate → 6,7-Dimethyl-8-(1-D-ribityl)lumazine + 2 H2O + phosphate | cytosol | 2.5.1.9 | 1053171.3.3410_8.peg | -
RBFSb: riboflavin synthase | 2 6,7-Dimethyl-8-(1-D-ribityl)lumazine → 4-(1-D-Ribitylamino)-5-aminouracil + Riboflavin | cytosol | 2.5.1.9 | 1053171.3.3408_10.peg | -
RBFK: Riboflavin Kinase | ATP + Riboflavin → ADP + FMN + H+ | cytosol | 2.7.1.26 | 1053171.3.3102_17_19.peg | -
FMNAT: FMN Adenylyltransferase | ATP + FMN + H+ → FAD + Diphosphate | cytosol | 2.7.7.2 | 1053171.3.3102_17_19.peg | -
DHPPDA2: diaminohydroxyphosphoribosylaminopryrimidine deaminase (25drapp) | 2,5-Diamino-6-(ribosylamino)-4-(3H)-pyrimidinone 5-phosphate + H2O + H+ → 5-Amino-6-(5-phosphoribosylamino)uracil + Ammonium | cytosol | 3.5.4.26 | 1053171.3.3407_2_5.peg | -
APRAUR: 5-amino-6-(5-phosphoribosylamino)uracil reductase | 5-Amino-6-(5-phosphoribosylamino)uracil + H+ + NADPH → 5-Amino-6-(5-phosphoribitylamino)uracil + NADP+ | cytosol | 1.1.1.193 | 1053171.3.3407_2_5.peg | -
PMDPHT: pyrimidine phosphatase | 5-Amino-6-(5-phosphoribitylamino)uracil + H2O → 4-(1-D-Ribitylamino)-5-aminouracil + phosphate | cytosol | 3.1.3.- | - | -
FERO: Ferroxidase | 4 Fe2+ + 4 H+ + O2 → 4 Fe3+ + 2 H2O | cytosol | 1.16.3.1 | ICE_RS21290 or ICE_RS05915 | -
GTPCII: GTP cyclohydrolase II | GTP + 3 H2O → 2,5-Diamino-6-hydroxy-4-(5-phosphoribosylamino)-pyrimidine + Formate + 2 H+ + Diphosphate | cytosol | 3.5.4.25 | 1053171.3.3409_6.peg | -
DHPPDA: diaminohydroxyphosphoribosylaminopyrimidine deaminase | 2,5-Diamino-6-hydroxy-4-(5-phosphoribosylamino)-pyrimidine + H2O + H+ → 5-Amino-6-(5-phosphoribosylamino)uracil + Ammonium | cytosol | 3.5.4.26 | ICE_RS16605 and ICE_RS16605 | -
GTPDPK: GTP diphosphokinase | ATP + GTP → AMP + Guanosine 3-diphosphate 5-triphosphate + H+ | cytosol | 2.7.6.5 | ICE_RS18060 or (ICE_RS17760 or WP_001262795.1 or WP_000456218.1 or WP_001081482.1 or ICE_RS02305) | -
NTD5_a: 5-Nucleotidase (dTMP) | H2O + NMN → phosphate + N-Ribosylnicotinamide | cytosol | 3.1.3.35, 3.1.3.5, 3.1.3.89 | ICE_RS11945 or ICE_RS16560 | -